Cardiolipin Biosynthesis CL(20:2(11Z,14Z)/20:2(11Z,14Z)/22:6(4Z,7Z,10Z,13Z,16Z,19Z)/16:0) (SMP0246788)

Organism: Homo sapiens
Category: Metabolite Pathway / Metabolic

Summary:
Cardiolipin (CL) is an important component of the inner mitochondrial membrane where it constitutes about 20% of the total lipid composition. It is essential for the optimal function of numerous enzymes that are involved in mitochondrial energy metabolism (Wikipedia). Cardiolipin biosynthesis occurs mainly in the mitochondria, but there also exists an alternative synthesis route for CDP-diacylglycerol that takes place in the endoplasmic reticulum. This second route may supplement this pathway. All membrane-localized enzymes are coloured dark green in the image. First, dihydroxyacetone phosphate (or glycerone phosphate) from glycolysis is used by the cytosolic enzyme glycerol-3-phosphate dehydrogenase [NAD(+)] to synthesize sn-glycerol 3-phosphate. Second, the mitochondrial outer membrane enzyme glycerol-3-phosphate acyltransferase esterifies an acyl-group to the sn-1 position of sn-glycerol 3-phosphate to form 1-acyl-sn-glycerol 3-phosphate (lysophosphatidic acid or LPA). Third, the enzyme 1-acyl-sn-glycerol-3-phosphate acyltransferase converts LPA into phosphatidic acid (PA or 1,2-diacyl-sn-glycerol 3-phosphate) by esterifying an acyl-group to the sn-2 position of the glycerol backbone. PA is then transferred to the inner mitochondrial membrane to continue cardiolipin synthesis. Fourth, magnesium-dependent phosphatidate cytidylyltransferase catalyzes the conversion of PA into CDP-diacylglycerol. Fifth, CDP-diacylglycerol--glycerol-3-phosphate 3-phosphatidyltransferase synthesizes phosphatidylglycerophosphate (PGP). Sixth, phosphatidylglycerophosphatase and protein-tyrosine phosphatase dephosphorylates PGP to form phosphatidylglycerol (PG). Last, cardiolipin synthase catalyzes the synthesis of cardiolipin by transferring a phosphatidyl group from a second CDP-diacylglycerol to PG. It requires a divalent metal cation cofactor.

Reactions among these elements:
1. Dihydroxyacetone phosphate + NADH => Glycerol 3-phosphate + NAD; catalyst: Glycerol-3-phosphate dehydrogenase [NAD(+)], cytoplasmic (GPD1)
2. Eicosadienoyl-CoA + Glycerol 3-phosphate => Coenzyme A + LysoPA(20:2(11Z,14Z)/0:0); catalyst: Glycerol-3-phosphate acyltransferase (GPAM)
3. LysoPA(20:2(11Z,14Z)/0:0) + Eicosadienoyl-CoA => Coenzyme A + PA(20:2(11Z,14Z)/20:2(11Z,14Z)); catalyst: 1-Acyl-sn-glycerol-3-phosphate acyltransferase epsilon

Proteins:
Glycerol-3-phosphate dehydrogenase [NAD(+)], cytoplasmic (GPD1, P21695); 1-Acyl-sn-glycerol-3-phosphate acyltransferase epsilon (AGPAT5, Q9NUQ2); Phosphatidate cytidylyltransferase 2 (CDS2, O95674); CDP-diacylglycerol--glycerol-3-phosphate 3-phosphatidyltransferase, mitochondrial (PGS1, Q32NB8); Phosphatidylglycerophosphatase and protein-tyrosine phosphatase 1 (PTPMT1, Q8WUK0); Cardiolipin synthase (CRLS1, Q9UJA2); Glycerol-3-phosphate acyltransferase

Genes in the diagram:
GPAM

Metabolites:
CDP-DG(22:6(4Z,7Z,10Z,13Z,16Z,19Z)/16:0); Coenzyme A; Cytidine monophosphate; Cytidine triphosphate; Dihydroxyacetone phosphate; Eicosadienoyl-CoA; Glycerol 3-phosphate; Hydrogen Ion; LysoPA(20:2(11Z,14Z)/0:0); NAD; NADH; PA(20:2(11Z,14Z)/20:2(11Z,14Z)); PG(16:0/16:0); Phosphate; Pyrophosphate; Water

References:
PMID 16678169, PMID 21173190, PMID 22409430, PMID 16460752, PMID 24549054, PMID 7772607, PMID 14702039, PMID 17974005